One subsystem of AGORA 1.03 Hafnia alvei BIDMC 31, a genome-scale metabolic model of Hafnia alvei BIDMC 31: 9 reactions and 8 genes.

reaction | equation | compartment | EC | gene rule | PMID
Ferrochelatase, Cytosol | Fe2+ + Protoporphyrin => 2 proton + Protoheme | cytosol | - | g.209992.CDS.449 | -
Heme O synthase | Farnesyl diphosphate + Water + Protoheme => Heme O + Diphosphate | cytosol | 2.5.1.- | g.209992.CDS.222 | -
glutamate-1-semialdehyde aminotransferase | L-Glutamate 1-semialdehyde <=> 5-Amino-4-oxopentanoate | cytosol | 5.4.3.8 | g.209992.CDS.42 | -
Porphobilinogen Synthase | 2 5-Amino-4-oxopentanoate => 2 Water + proton + Porphobilinogen | cytosol | 4.2.1.24 | g.209992.CDS.834 | -
Hydroxymethylbilane Synthase | Water + 4 Porphobilinogen => Hydroxymethylbilane + 4 Ammonium | cytosol | 2.5.1.61, 4.3.1.8 | g.209992.CDS.4683 | -
Uroporphyrinogen-Iii Synthase | Hydroxymethylbilane => Water + Uroporphyrinogen III | cytosol | 4.2.1.75 | g.209992.CDS.4139 | -
Uroporphyrinogen Decarboxylase (Uroporphyrinogen Iii) | 4 proton + Uroporphyrinogen III => 4 carbon dioxide + Coproporphyrinogen III | cytosol | 4.1.1.37 | g.209992.CDS.4264 | -
Coproporphyrinogen Oxidase (O2 Required) | Coproporphyrinogen III + 2 proton + O2 => 2 carbon dioxide + 2 Water + Protoporphyrinogen IX | cytosol | 1.3.3.3 | g.209992.CDS.2475 | -
uroporphyrinogen decarboxylase (uroporphyrinogen I) | UroporphyrinogenI + 4 proton => 4 carbon dioxide + Coproporphyrinogen I | cytosol | - | g.209992.CDS.4264 | -

Genes: g.209992.CDS.2475, g.209992.CDS.449, g.209992.CDS.42, g.209992.CDS.222, g.209992.CDS.4683, g.209992.CDS.834, g.209992.CDS.4139, g.209992.CDS.4264

Subsystem: Heme synthesis